Pathway: Metabolic pathways - Hymenobacter cellulosivorans (part 1 of 7)
KEGG pathway hcf01100
Organism: Hymenobacter cellulosivorans (Prokaryotes > Bacteria > Bacteroidota > Hymenobacter)
The steps and any description are KEGG's general ones. This genome's genes are matched to them by orthology.
Only part of this genome's gene assignments is listed here.
Class: Pathway map

Fatty acid biosynthesis, elongation (module M00083, complete in this genome):
1) Acetyl-[acyl-carrier protein] + Malonyl-[acyl-carrier protein] <=> Acetoacetyl-[acp]. Acetyl-[acyl-carrier protein] + Malonyl-[acyl-carrier protein] <=> Acetoacetyl-[acp] + CO2 + Acyl-carrier protein (R04355, EC 2.3.1.179). Catalysed by 3-oxoacyl-[acyl-carrier-protein] synthase II: fabF (MUN80_10210), fabF (MUN80_15280).
2) Acetoacetyl-[acp] <=> (3R)-3-Hydroxybutanoyl-[acyl-carrier protein]. (3R)-3-Hydroxybutanoyl-[acyl-carrier protein] + NADP+ <=> Acetoacetyl-[acp] + NADPH + H+ (R04533, EC 1.1.1.100). Catalysed by 3-oxoacyl-[acyl-carrier protein] reductase: MUN80_05870, fabG (MUN80_11835), MUN80_13175, MUN80_23295, MUN80_23825.
3) (3R)-3-Hydroxybutanoyl-[acyl-carrier protein] <=> But-2-enoyl-[acyl-carrier protein]. (3R)-3-Hydroxybutanoyl-[acyl-carrier protein] <=> But-2-enoyl-[acyl-carrier protein] + H2O (R04428, EC 4.2.1.59). Catalysed by UDP-3-O-[3-hydroxymyristoyl] N-acetylglucosamine deacetylase / 3-hydroxyacyl-[acyl-carrier-protein] dehydratase: MUN80_16750.
4) But-2-enoyl-[acyl-carrier protein] <=> Butyryl-[acp]. Butyryl-[acp] + NAD+ <=> But-2-enoyl-[acyl-carrier protein] + NADH + H+ (R04429, EC 1.3.1.9). Catalysed by enoyl-[acyl-carrier protein] reductase I: MUN80_10855. Alternatively: Butyryl-[acp] + NADP+ <=> But-2-enoyl-[acyl-carrier protein] + NADPH + H+ (R04430, EC 1.3.1.10). Catalysed by enoyl-[acyl-carrier protein] reductase I: MUN80_10855.
5) Butyryl-[acp] + Malonyl-[acyl-carrier protein] <=> 3-Oxohexanoyl-[acp]. Butyryl-[acp] + Malonyl-[acyl-carrier protein] <=> 3-Oxohexanoyl-[acp] + CO2 + Acyl-carrier protein (R04952, EC 2.3.1.179). Catalysed by 3-oxoacyl-[acyl-carrier-protein] synthase II: fabF.
6) 3-Oxohexanoyl-[acp] <=> (3R)-3-Hydroxyhexanoyl-[acyl-carrier protein]. (3R)-3-Hydroxyhexanoyl-[acyl-carrier protein] + NADP+ <=> 3-Oxohexanoyl-[acp] + NADPH + H+ (R04953, EC 1.1.1.100). Catalysed by 3-oxoacyl-[acyl-carrier protein] reductase: MUN80_05870, fabG, MUN80_13175, MUN80_23295, MUN80_23825.
7) (3R)-3-Hydroxyhexanoyl-[acyl-carrier protein] <=> trans-Hex-2-enoyl-[acp]. (3R)-3-Hydroxyhexanoyl-[acyl-carrier protein] <=> trans-Hex-2-enoyl-[acp] + H2O (R04954, EC 4.2.1.59). Catalysed by UDP-3-O-[3-hydroxymyristoyl] N-acetylglucosamine deacetylase / 3-hydroxyacyl-[acyl-carrier-protein] dehydratase: MUN80_16750.
8) trans-Hex-2-enoyl-[acp] <=> Hexanoyl-[acp]. Hexanoyl-[acp] + NAD+ <=> trans-Hex-2-enoyl-[acp] + NADH + H+ (R04955, EC 1.3.1.9). Catalysed by enoyl-[acyl-carrier protein] reductase I: MUN80_10855. Alternatively: Hexanoyl-[acp] + NADP+ <=> trans-Hex-2-enoyl-[acp] + NADPH + H+ (R04956, EC 1.3.1.10). Catalysed by enoyl-[acyl-carrier protein] reductase I: MUN80_10855.
9) Hexanoyl-[acp] + Malonyl-[acyl-carrier protein] <=> 3-Oxooctanoyl-[acp]. Hexanoyl-[acp] + Malonyl-[acyl-carrier protein] <=> 3-Oxooctanoyl-[acp] + CO2 + Acyl-carrier protein (R04957, EC 2.3.1.179). Catalysed by 3-oxoacyl-[acyl-carrier-protein] synthase II: fabF.
10) 3-Oxooctanoyl-[acp] <=> (3R)-3-Hydroxyoctanoyl-[acyl-carrier protein]. (3R)-3-Hydroxyoctanoyl-[acyl-carrier protein] + NADP+ <=> 3-Oxooctanoyl-[acp] + NADPH + H+ (R04536, EC 1.1.1.100). Catalysed by 3-oxoacyl-[acyl-carrier protein] reductase: MUN80_05870, fabG, MUN80_13175, MUN80_23295, MUN80_23825.
11) (3R)-3-Hydroxyoctanoyl-[acyl-carrier protein] <=> trans-Oct-2-enoyl-[acp]. (3R)-3-Hydroxyoctanoyl-[acyl-carrier protein] <=> trans-Oct-2-enoyl-[acp] + H2O (R04537, EC 4.2.1.59). Catalysed by UDP-3-O-[3-hydroxymyristoyl] N-acetylglucosamine deacetylase / 3-hydroxyacyl-[acyl-carrier-protein] dehydratase: MUN80_16750.
12) trans-Oct-2-enoyl-[acp] <=> Octanoyl-[acp]. Octanoyl-[acp] + NAD+ <=> trans-Oct-2-enoyl-[acp] + NADH + H+ (R04958, EC 1.3.1.9). Catalysed by enoyl-[acyl-carrier protein] reductase I: MUN80_10855. Alternatively: Octanoyl-[acp] + NADP+ <=> trans-Oct-2-enoyl-[acp] + NADPH + H+ (R04959, EC 1.3.1.10). Catalysed by enoyl-[acyl-carrier protein] reductase I: MUN80_10855.
13) Octanoyl-[acp] + Malonyl-[acyl-carrier protein] <=> 3-Oxodecanoyl-[acp]. Octanoyl-[acp] + Malonyl-[acyl-carrier protein] <=> 3-Oxodecanoyl-[acp] + CO2 + Acyl-carrier protein (R04960, EC 2.3.1.179). Catalysed by 3-oxoacyl-[acyl-carrier-protein] synthase II: fabF.
14) 3-Oxodecanoyl-[acp] <=> (3R)-3-Hydroxydecanoyl-[acyl-carrier protein]. (3R)-3-Hydroxydecanoyl-[acyl-carrier protein] + NADP+ <=> 3-Oxodecanoyl-[acp] + NADPH (R04534, EC 1.1.1.100). Catalysed by 3-oxoacyl-[acyl-carrier protein] reductase: MUN80_05870, fabG, MUN80_13175, MUN80_23295, MUN80_23825.
15) (3R)-3-Hydroxydecanoyl-[acyl-carrier protein] <=> trans-Dec-2-enoyl-[acp]. (3R)-3-Hydroxydecanoyl-[acyl-carrier protein] <=> trans-Dec-2-enoyl-[acp] + H2O (R04535, EC 4.2.1.59). Catalysed by UDP-3-O-[3-hydroxymyristoyl] N-acetylglucosamine deacetylase / 3-hydroxyacyl-[acyl-carrier-protein] dehydratase: MUN80_16750.
16) trans-Dec-2-enoyl-[acp] <=> Decanoyl-[acp]. Decanoyl-[acp] + NAD+ <=> trans-Dec-2-enoyl-[acp] + NADH + H+ (R04961, EC 1.3.1.9). Catalysed by enoyl-[acyl-carrier protein] reductase I: MUN80_10855. Alternatively: Decanoyl-[acp] + NADP+ <=> trans-Dec-2-enoyl-[acp] + NADPH + H+ (R04962, EC 1.3.1.10). Catalysed by enoyl-[acyl-carrier protein] reductase I: MUN80_10855.
17) Decanoyl-[acp] + Malonyl-[acyl-carrier protein] <=> 3-Oxododecanoyl-[acp]. Decanoyl-[acp] + Malonyl-[acyl-carrier protein] <=> 3-Oxododecanoyl-[acp] + CO2 + Acyl-carrier protein (R04963, EC 2.3.1.179). Catalysed by 3-oxoacyl-[acyl-carrier-protein] synthase II: fabF.
18) 3-Oxododecanoyl-[acp] <=> (3R)-3-Hydroxydodecanoyl-[acyl-carrier protein]. (3R)-3-Hydroxydodecanoyl-[acyl-carrier protein] + NADP+ <=> 3-Oxododecanoyl-[acp] + NADPH + H+ (R04964, EC 1.1.1.100). Catalysed by 3-oxoacyl-[acyl-carrier protein] reductase: MUN80_05870, fabG, MUN80_13175, MUN80_23295, MUN80_23825.
19) (3R)-3-Hydroxydodecanoyl-[acyl-carrier protein] <=> trans-Dodec-2-enoyl-[acp]. (3R)-3-Hydroxydodecanoyl-[acyl-carrier protein] <=> trans-Dodec-2-enoyl-[acp] + H2O (R04965, EC 4.2.1.59). Catalysed by UDP-3-O-[3-hydroxymyristoyl] N-acetylglucosamine deacetylase / 3-hydroxyacyl-[acyl-carrier-protein] dehydratase: MUN80_16750.
20) trans-Dodec-2-enoyl-[acp] <=> Dodecanoyl-[acyl-carrier protein]. Dodecanoyl-[acyl-carrier protein] + NAD+ <=> trans-Dodec-2-enoyl-[acp] + NADH + H+ (R04724, EC 1.3.1.9). Catalysed by enoyl-[acyl-carrier protein] reductase I: MUN80_10855. Alternatively: Dodecanoyl-[acyl-carrier protein] + NADP+ <=> trans-Dodec-2-enoyl-[acp] + NADPH + H+ (R04725, EC 1.3.1.10). Catalysed by enoyl-[acyl-carrier protein] reductase I: MUN80_10855.
21) Dodecanoyl-[acyl-carrier protein] + Malonyl-[acyl-carrier protein] <=> 3-Oxotetradecanoyl-[acp]. Dodecanoyl-[acyl-carrier protein] + Malonyl-[acyl-carrier protein] <=> 3-Oxotetradecanoyl-[acp] + CO2 + Acyl-carrier protein (R04726, EC 2.3.1.179). Catalysed by 3-oxoacyl-[acyl-carrier-protein] synthase II: fabF.
22) 3-Oxotetradecanoyl-[acp] <=> (3R)-3-Hydroxytetradecanoyl-[acyl-carrier protein]. (3R)-3-Hydroxytetradecanoyl-[acyl-carrier protein] + NADP+ <=> 3-Oxotetradecanoyl-[acp] + NADPH + H+ (R04566, EC 1.1.1.100). Catalysed by 3-oxoacyl-[acyl-carrier protein] reductase: MUN80_05870, fabG, MUN80_13175, MUN80_23295, MUN80_23825.
23) (3R)-3-Hydroxytetradecanoyl-[acyl-carrier protein] <=> trans-Tetradec-2-enoyl-[acp]. (3R)-3-Hydroxytetradecanoyl-[acyl-carrier protein] <=> trans-Tetradec-2-enoyl-[acp] + H2O (R04568, EC 4.2.1.59). Catalysed by UDP-3-O-[3-hydroxymyristoyl] N-acetylglucosamine deacetylase / 3-hydroxyacyl-[acyl-carrier-protein] dehydratase: MUN80_16750.
24) trans-Tetradec-2-enoyl-[acp] <=> Tetradecanoyl-[acp]. Tetradecanoyl-[acp] + NAD+ <=> trans-Tetradec-2-enoyl-[acp] + NADH + H+ (R04966, EC 1.3.1.9). Catalysed by enoyl-[acyl-carrier protein] reductase I: MUN80_10855. Alternatively: Tetradecanoyl-[acp] + NADP+ <=> trans-Tetradec-2-enoyl-[acp] + NADPH + H+ (R04967, EC 1.3.1.10). Catalysed by enoyl-[acyl-carrier protein] reductase I: MUN80_10855.
25) Tetradecanoyl-[acp] + Malonyl-[acyl-carrier protein] <=> 3-Oxohexadecanoyl-[acp]. Tetradecanoyl-[acp] + Malonyl-[acyl-carrier protein] <=> 3-Oxohexadecanoyl-[acp] + CO2 + Acyl-carrier protein (R04968, EC 2.3.1.179). Catalysed by 3-oxoacyl-[acyl-carrier-protein] synthase II: fabF.
26) 3-Oxohexadecanoyl-[acp] <=> (3R)-3-Hydroxypalmitoyl-[acyl-carrier protein]. (3R)-3-Hydroxypalmitoyl-[acyl-carrier protein] + NADP+ <=> 3-Oxohexadecanoyl-[acp] + NADPH + H+ (R04543, EC 1.1.1.100). Catalysed by 3-oxoacyl-[acyl-carrier protein] reductase: MUN80_05870, fabG, MUN80_13175, MUN80_23295, MUN80_23825.
27) (3R)-3-Hydroxypalmitoyl-[acyl-carrier protein] <=> trans-Hexadec-2-enoyl-[acp]. (3R)-3-Hydroxypalmitoyl-[acyl-carrier protein] <=> trans-Hexadec-2-enoyl-[acp] + H2O (R04544, EC 4.2.1.59). Catalysed by UDP-3-O-[3-hydroxymyristoyl] N-acetylglucosamine deacetylase / 3-hydroxyacyl-[acyl-carrier-protein] dehydratase: MUN80_16750.
28) trans-Hexadec-2-enoyl-[acp] <=> Hexadecanoyl-[acp]. Hexadecanoyl-[acp] + NAD+ <=> trans-Hexadec-2-enoyl-[acp] + NADH + H+ (R04969, EC 1.3.1.9). Catalysed by enoyl-[acyl-carrier protein] reductase I: MUN80_10855. Alternatively: Hexadecanoyl-[acp] + NADP+ <=> trans-Hexadec-2-enoyl-[acp] + NADPH + H+ (R04970, EC 1.3.1.10). Catalysed by enoyl-[acyl-carrier protein] reductase I: MUN80_10855.

Tetrahydrofolate biosynthesis, GTP => THF (module M00126, complete in this genome):
1) GTP <=> Formamidopyrimidine nucleoside triphosphate. GTP + H2O <=> Formamidopyrimidine nucleoside triphosphate (R00428, EC 3.5.4.16). Catalysed by GTP cyclohydrolase IA: folE (MUN80_24900).
2) Formamidopyrimidine nucleoside triphosphate <=> 2,5-Diaminopyrimidine nucleoside triphosphate. Formamidopyrimidine nucleoside triphosphate + H2O <=> 2,5-Diaminopyrimidine nucleoside triphosphate + Formate (R05046, EC 3.5.4.16). Catalysed by GTP cyclohydrolase IA: folE.
3) 2,5-Diaminopyrimidine nucleoside triphosphate <=> 2,5-Diamino-6-(5'-triphosphoryl-3',4'-trihydroxy-2'-oxopentyl)-amino-4-oxopyrimidine (R05048, EC 3.5.4.16). Catalysed by GTP cyclohydrolase IA: folE.
4) 2,5-Diamino-6-(5'-triphosphoryl-3',4'-trihydroxy-2'-oxopentyl)-amino-4-oxopyrimidine <=> 7,8-Dihydroneopterin 3'-triphosphate. 7,8-Dihydroneopterin 3'-triphosphate + H2O <=> 2,5-Diamino-6-(5'-triphosphoryl-3',4'-trihydroxy-2'-oxopentyl)-amino-4-oxopyrimidine (R04639, EC 3.5.4.16). Catalysed by GTP cyclohydrolase IA: folE.
5) 7,8-Dihydroneopterin 3'-triphosphate <=> Dihydroneopterin phosphate. Reaction R04638.
6) Dihydroneopterin phosphate <=> 7,8-Dihydroneopterin. Reaction R04621.
* Alternative to steps 5-6: 7,8-Dihydroneopterin 3'-triphosphate <=> 7,8-Dihydroneopterin. 7,8-Dihydroneopterin 3'-triphosphate + 3 H2O <=> 7,8-Dihydroneopterin + 3 Orthophosphate (R04620, EC 3.1.3.1). Catalysed by alkaline phosphatase D: MUN80_23305.
7) 7,8-Dihydroneopterin <=> 6-(Hydroxymethyl)-7,8-dihydropterin. 7,8-Dihydroneopterin <=> Glycolaldehyde + 6-(Hydroxymethyl)-7,8-dihydropterin (R03504, EC 4.1.2.25). Catalysed by 7,8-dihydroneopterin aldolase/epimerase/oxygenase: folB (MUN80_24750).
8) 6-(Hydroxymethyl)-7,8-dihydropterin <=> 6-Hydroxymethyl-7,8-dihydropterin diphosphate. ATP + 6-(Hydroxymethyl)-7,8-dihydropterin <=> AMP + 6-Hydroxymethyl-7,8-dihydropterin diphosphate (R03503, EC 2.7.6.3). Catalysed by 2-amino-4-hydroxy-6-hydroxymethyldihydropteridine diphosphokinase: folK (MUN80_12360).
9) From the product of step 7: 6-(Hydroxymethyl)-7,8-dihydropterin <=> Dihydropteroate. 6-(Hydroxymethyl)-7,8-dihydropterin + 4-Aminobenzoate <=> Dihydropteroate + H2O (R03066, EC 2.5.1.15). Catalysed by dihydropteroate synthase: folP (MUN80_03250).
10) From the product of step 8: 6-Hydroxymethyl-7,8-dihydropterin diphosphate <=> Dihydropteroate. 6-Hydroxymethyl-7,8-dihydropterin diphosphate + 4-Aminobenzoate <=> Diphosphate + Dihydropteroate (R03067, EC 2.5.1.15). Catalysed by dihydropteroate synthase: folP.
11) Dihydropteroate <=> Dihydrofolate. ATP + Dihydropteroate + L-Glutamate <=> ADP + Orthophosphate + Dihydrofolate (R02237, EC 6.3.2.12, 6.3.2.17). Catalysed by dihydrofolate synthase / folylpolyglutamate synthase: MUN80_17925.
12) Dihydrofolate <=> Tetrahydrofolate. Tetrahydrofolate + NAD+ <=> Dihydrofolate + NADH + H+ (R00936, EC 1.5.1.3). Catalysed by dihydrofolate reductase: MUN80_21960. Alternatively: Tetrahydrofolate + NADP+ <=> Dihydrofolate + NADPH + H+ (R00939, EC 1.5.1.3). Catalysed by dihydrofolate reductase: MUN80_21960.

Pentose phosphate pathway (Pentose phosphate cycle) (module M00004, complete in this genome):
1) beta-D-Glucose 6-phosphate <=> D-Glucono-1,5-lactone 6-phosphate. beta-D-Glucose 6-phosphate + NADP+ <=> D-Glucono-1,5-lactone 6-phosphate + NADPH + H+ (R02736, EC 1.1.1.363, 1.1.1.49). Catalysed by glucose-6-phosphate 1-dehydrogenase: zwf (MUN80_20415). Alternatively: beta-D-Glucose 6-phosphate + NAD+ <=> D-Glucono-1,5-lactone 6-phosphate + NADH + H+ (R10907, EC 1.1.1.363). Catalysed by glucose-6-phosphate 1-dehydrogenase: zwf.
2) D-Glucono-1,5-lactone 6-phosphate <=> 6-Phospho-D-gluconate. D-Glucono-1,5-lactone 6-phosphate + H2O <=> 6-Phospho-D-gluconate (R02035, EC 3.1.1.31). Catalysed by 6-phosphogluconolactonase: pgl (MUN80_20420); 6-phosphogluconolactonase: MUN80_16130.
3) 6-Phospho-D-gluconate <=> D-Ribulose 5-phosphate. 6-Phospho-D-gluconate + NADP+ <=> D-Ribulose 5-phosphate + CO2 + NADPH + H+ (R01528, EC 1.1.1.44). Catalysed by 6-phosphogluconate dehydrogenase: gndA (MUN80_20410). Alternatively: 6-Phospho-D-gluconate + NAD+ <=> D-Ribulose 5-phosphate + CO2 + NADH + H+ (R10221, EC 1.1.1.343). Catalysed by 6-phosphogluconate dehydrogenase: gndA.
4) D-Ribulose 5-phosphate <=> D-Xylulose 5-phosphate (R01529, EC 5.1.3.1). Catalysed by ribulose-phosphate 3-epimerase: rpe (MUN80_17965).
5) From the product of step 3: D-Ribulose 5-phosphate <=> D-Ribose 5-phosphate. D-Ribose 5-phosphate <=> D-Ribulose 5-phosphate (R01056, EC 5.3.1.6). Catalysed by ribose 5-phosphate isomerase A: rpiA (MUN80_20425); ribose 5-phosphate isomerase B: rpiB (MUN80_04885).
6) D-Ribose 5-phosphate + D-Xylulose 5-phosphate <=> Sedoheptulose 7-phosphate + D-Glyceraldehyde 3-phosphate. Sedoheptulose 7-phosphate + D-Glyceraldehyde 3-phosphate <=> D-Ribose 5-phosphate + D-Xylulose 5-phosphate (R01641, EC 2.2.1.1). Catalysed by transketolase: MUN80_20755, MUN80_20765.
7) Sedoheptulose 7-phosphate + D-Glyceraldehyde 3-phosphate <=> D-Erythrose 4-phosphate + D-Fructose 6-phosphate (R08575, EC 2.2.1.2). Catalysed by transaldolase: fsa (MUN80_14945); transaldolase / glucose-6-phosphate isomerase: MUN80_09050.
8) D-Erythrose 4-phosphate + D-Xylulose 5-phosphate <=> D-Fructose 6-phosphate + D-Glyceraldehyde 3-phosphate. D-Fructose 6-phosphate + D-Glyceraldehyde 3-phosphate <=> D-Erythrose 4-phosphate + D-Xylulose 5-phosphate (R01067, EC 2.2.1.1). Catalysed by transketolase: MUN80_20755, MUN80_20765.
9) D-Fructose 6-phosphate <=> alpha-D-Glucose 6-phosphate. alpha-D-Glucose 6-phosphate <=> D-Fructose 6-phosphate (R13199, EC 5.3.1.9). Catalysed by transaldolase / glucose-6-phosphate isomerase: MUN80_09050.
10) alpha-D-Glucose 6-phosphate <=> beta-D-Glucose 6-phosphate (R02739, EC 5.3.1.9). Catalysed by transaldolase / glucose-6-phosphate isomerase: MUN80_09050.

Valine/isoleucine biosynthesis, pyruvate => valine / 2-oxobutanoate => isoleucine (module M00019, complete in this genome):
1) Pyruvate <=> (S)-2-Acetolactate. (S)-2-Acetolactate + CO2 <=> 2 Pyruvate (R00226, EC 2.2.1.6). Catalysed by acetolactate synthase I/II/III large subunit: ilvB (MUN80_25675); acetolactate synthase I/III small subunit: ilvN (MUN80_25670).
2) (S)-2-Acetolactate <=> 3-Hydroxy-3-methyl-2-oxobutanoic acid (R05071, EC 1.1.1.86). Catalysed by ketol-acid reductoisomerase: ilvC (MUN80_25665).
3) 3-Hydroxy-3-methyl-2-oxobutanoic acid => (R)-2,3-Dihydroxy-3-methylbutanoate. (R)-2,3-Dihydroxy-3-methylbutanoate + NADP+ <=> 3-Hydroxy-3-methyl-2-oxobutanoic acid + NADPH + H+ (R04440, EC 1.1.1.86). Catalysed by ketol-acid reductoisomerase: ilvC.
* Alternative to steps 2-3: (S)-2-Acetolactate => (R)-2,3-Dihydroxy-3-methylbutanoate. (R)-2,3-Dihydroxy-3-methylbutanoate + NADP+ <=> (S)-2-Acetolactate + NADPH + H+ (R04439, EC 1.1.1.86). Catalysed by ketol-acid reductoisomerase: ilvC.
4) (R)-2,3-Dihydroxy-3-methylbutanoate <=> 3-Methyl-2-oxobutanoic acid. (R)-2,3-Dihydroxy-3-methylbutanoate <=> 3-Methyl-2-oxobutanoic acid + H2O (R04441, EC 4.2.1.9). Catalysed by dihydroxy-acid dehydratase: ilvD (MUN80_25680).
5) 3-Methyl-2-oxobutanoic acid <=> L-Valine. L-Valine + 2-Oxoglutarate <=> 3-Methyl-2-oxobutanoic acid + L-Glutamate (R01214, EC 2.6.1.42). Catalysed by branched-chain amino acid aminotransferase: MUN80_18880, MUN80_24310, MUN80_25685.
6) New starting compound: 2-Oxobutanoate <=> (S)-2-Aceto-2-hydroxybutanoate. Pyruvate + 2-Oxobutanoate <=> (S)-2-Aceto-2-hydroxybutanoate + CO2 (R08648, EC 2.2.1.6). Catalysed by acetolactate synthase I/II/III large subunit: ilvB; acetolactate synthase I/III small subunit: ilvN.
7) (S)-2-Aceto-2-hydroxybutanoate <=> (R)-3-Hydroxy-3-methyl-2-oxopentanoate (R05069, EC 1.1.1.86). Catalysed by ketol-acid reductoisomerase: ilvC.
8) (R)-3-Hydroxy-3-methyl-2-oxopentanoate => (R)-2,3-Dihydroxy-3-methylpentanoate. (R)-2,3-Dihydroxy-3-methylpentanoate + NADP+ <=> (R)-3-Hydroxy-3-methyl-2-oxopentanoate + NADPH + H+ (R05068, EC 1.1.1.86). Catalysed by ketol-acid reductoisomerase: ilvC.
9) (R)-2,3-Dihydroxy-3-methylpentanoate <=> (S)-3-Methyl-2-oxopentanoic acid. (R)-2,3-Dihydroxy-3-methylpentanoate <=> (S)-3-Methyl-2-oxopentanoic acid + H2O (R05070, EC 4.2.1.9). Catalysed by dihydroxy-acid dehydratase: ilvD.
10) (S)-3-Methyl-2-oxopentanoic acid <=> L-Isoleucine. L-Isoleucine + 2-Oxoglutarate <=> (S)-3-Methyl-2-oxopentanoic acid + L-Glutamate (R02199, EC 2.6.1.42). Catalysed by branched-chain amino acid aminotransferase: MUN80_18880, MUN80_24310, MUN80_25685.

De novo purine biosynthesis, PRPP + glutamine => IMP (module M00048, complete in this genome):
1) 5-Phospho-alpha-D-ribose 1-diphosphate + L-Glutamine <=> 5-Phosphoribosylamine. 5-Phosphoribosylamine + Diphosphate + L-Glutamate <=> L-Glutamine + 5-Phospho-alpha-D-ribose 1-diphosphate + H2O (R01072, EC 2.4.2.14). Catalysed by amidophosphoribosyltransferase: purF (MUN80_02440).
2) 5-Phosphoribosylamine <=> 5'-Phosphoribosylglycinamide. ATP + 5-Phosphoribosylamine + Glycine <=> ADP + Orthophosphate + 5'-Phosphoribosylglycinamide (R04144, EC 6.3.4.13). Catalysed by phosphoribosylamine---glycine ligase: purD (MUN80_02450).
3) 5'-Phosphoribosylglycinamide <=> 5'-Phosphoribosyl-N-formylglycinamide. 10-Formyltetrahydrofolate + 5'-Phosphoribosylglycinamide <=> Tetrahydrofolate + 5'-Phosphoribosyl-N-formylglycinamide (R04325, EC 2.1.2.2). Catalysed by phosphoribosylglycinamide formyltransferase 1: purN (MUN80_02445).
4) 5'-Phosphoribosyl-N-formylglycinamide <=> 2-(Formamido)-N1-(5'-phosphoribosyl)acetamidine. ATP + 5'-Phosphoribosyl-N-formylglycinamide + L-Glutamine + H2O <=> ADP + Orthophosphate + 2-(Formamido)-N1-(5'-phosphoribosyl)acetamidine + L-Glutamate (R04463, EC 6.3.5.3). Catalysed by phosphoribosylformylglycinamidine synthase subunit PurQ / glutaminase: MUN80_02470; phosphoribosylformylglycinamidine synthase subunit PurSL: MUN80_02475.
5) 2-(Formamido)-N1-(5'-phosphoribosyl)acetamidine <=> Aminoimidazole ribotide. ATP + 2-(Formamido)-N1-(5'-phosphoribosyl)acetamidine <=> ADP + Orthophosphate + Aminoimidazole ribotide (R04208, EC 6.3.3.1). Catalysed by phosphoribosylformylglycinamidine cyclo-ligase: MUN80_02430.
6) Aminoimidazole ribotide <=> 5-Carboxyamino-1-(5-phospho-D-ribosyl)imidazole. ATP + Aminoimidazole ribotide + HCO3- <=> ADP + Orthophosphate + 5-Carboxyamino-1-(5-phospho-D-ribosyl)imidazole (R07404, EC 6.3.4.18). Catalysed by 5-(carboxyamino)imidazole ribonucleotide synthase: MUN80_13170.
7) 5-Carboxyamino-1-(5-phospho-D-ribosyl)imidazole <=> 1-(5-Phospho-D-ribosyl)-5-amino-4-imidazolecarboxylate (R07405, EC 5.4.99.18). Catalysed by 5-(carboxyamino)imidazole ribonucleotide mutase: purE (MUN80_11760), purE (MUN80_13165).
8) 1-(5-Phospho-D-ribosyl)-5-amino-4-imidazolecarboxylate <=> 1-(5'-Phosphoribosyl)-5-amino-4-(N-succinocarboxamide)-imidazole. ATP + 1-(5-Phospho-D-ribosyl)-5-amino-4-imidazolecarboxylate + L-Aspartate <=> ADP + Orthophosphate + 1-(5'-Phosphoribosyl)-5-amino-4-(N-succinocarboxamide)-imidazole (R04591, EC 6.3.2.6). Catalysed by phosphoribosylaminoimidazole-succinocarboxamide synthase: MUN80_02465.
9) 1-(5'-Phosphoribosyl)-5-amino-4-(N-succinocarboxamide)-imidazole <=> 1-(5'-Phosphoribosyl)-5-amino-4-imidazolecarboxamide. 1-(5'-Phosphoribosyl)-5-amino-4-(N-succinocarboxamide)-imidazole <=> Fumarate + 1-(5'-Phosphoribosyl)-5-amino-4-imidazolecarboxamide (R04559, EC 4.3.2.2). Catalysed by adenylosuccinate lyase: purB (MUN80_23050).
10) 1-(5'-Phosphoribosyl)-5-amino-4-imidazolecarboxamide <=> 1-(5'-Phosphoribosyl)-5-formamido-4-imidazolecarboxamide. 10-Formyltetrahydrofolate + 1-(5'-Phosphoribosyl)-5-amino-4-imidazolecarboxamide <=> Tetrahydrofolate + 1-(5'-Phosphoribosyl)-5-formamido-4-imidazolecarboxamide (R04560, EC 2.1.2.3). Catalysed by phosphoribosylaminoimidazolecarboxamide formyltransferase / IMP cyclohydrolase: purH (MUN80_07940).
11) 1-(5'-Phosphoribosyl)-5-formamido-4-imidazolecarboxamide <=> IMP. IMP + H2O <=> 1-(5'-Phosphoribosyl)-5-formamido-4-imidazolecarboxamide (R01127, EC 3.5.4.10). Catalysed by phosphoribosylaminoimidazolecarboxamide formyltransferase / IMP cyclohydrolase: purH.

Histidine biosynthesis, PRPP => histidine (module M00026, complete in this genome):
1) 5-Phospho-alpha-D-ribose 1-diphosphate <=> 1-(5-Phospho-D-ribosyl)-ATP. 1-(5-Phospho-D-ribosyl)-ATP + Diphosphate <=> ATP + 5-Phospho-alpha-D-ribose 1-diphosphate (R01071, EC 2.4.2.17). Catalysed by ATP phosphoribosyltransferase: hisG (MUN80_17980).
2) 1-(5-Phospho-D-ribosyl)-ATP <=> Phosphoribosyl-AMP. 1-(5-Phospho-D-ribosyl)-ATP + H2O <=> Phosphoribosyl-AMP + Diphosphate (R04035, EC 3.6.1.31). Catalysed by phosphoribosyl-AMP cyclohydrolase / phosphoribosyl-ATP pyrophosphohydrolase: hisIE (MUN80_18025).
3) Phosphoribosyl-AMP <=> 5-(5-Phospho-D-ribosylaminoformimino)-1-(5-phosphoribosyl)-imidazole-4-carboxamide. Phosphoribosyl-AMP + H2O <=> 5-(5-Phospho-D-ribosylaminoformimino)-1-(5-phosphoribosyl)-imidazole-4-carboxamide (R04037, EC 3.5.4.19). Catalysed by phosphoribosyl-AMP cyclohydrolase / phosphoribosyl-ATP pyrophosphohydrolase: hisIE.
4) 5-(5-Phospho-D-ribosylaminoformimino)-1-(5-phosphoribosyl)-imidazole-4-carboxamide <=> N-(5'-Phospho-D-1'-ribulosylformimino)-5-amino-1-(5''-phospho-D-ribosyl)-4-imidazolecarboxamide (R04640, EC 5.3.1.16). Catalysed by phosphoribosylformimino-5-aminoimidazole carboxamide ribotide isomerase: hisA (MUN80_18015).
5) N-(5'-Phospho-D-1'-ribulosylformimino)-5-amino-1-(5''-phospho-D-ribosyl)-4-imidazolecarboxamide <=> D-erythro-1-(Imidazol-4-yl)glycerol 3-phosphate. N-(5'-Phospho-D-1'-ribulosylformimino)-5-amino-1-(5''-phospho-D-ribosyl)-4-imidazolecarboxamide + L-Glutamine <=> D-erythro-1-(Imidazol-4-yl)glycerol 3-phosphate + 1-(5'-Phosphoribosyl)-5-amino-4-imidazolecarboxamide + L-Glutamate (R04558, EC 4.3.2.10). Catalysed by imidazole glycerol-phosphate synthase subunit HisF: hisF (MUN80_18020); imidazole glycerol-phosphate synthase subunit HisH: hisH (MUN80_18010).
6) D-erythro-1-(Imidazol-4-yl)glycerol 3-phosphate <=> 3-(Imidazol-4-yl)-2-oxopropyl phosphate. D-erythro-1-(Imidazol-4-yl)glycerol 3-phosphate <=> 3-(Imidazol-4-yl)-2-oxopropyl phosphate + H2O (R03457, EC 4.2.1.19). Catalysed by imidazoleglycerol-phosphate dehydratase / histidinol-phosphatase: hisB (MUN80_18005).
7) 3-(Imidazol-4-yl)-2-oxopropyl phosphate <=> L-Histidinol phosphate. L-Histidinol phosphate + 2-Oxoglutarate <=> 3-(Imidazol-4-yl)-2-oxopropyl phosphate + L-Glutamate (R03243, EC 2.6.1.9). Catalysed by histidinol-phosphate aminotransferase: hisC (MUN80_17990).
8) L-Histidinol phosphate <=> L-Histidinol. L-Histidinol phosphate + H2O <=> L-Histidinol + Orthophosphate (R03013, EC 3.1.3.15). Catalysed by imidazoleglycerol-phosphate dehydratase / histidinol-phosphatase: hisB.
9) L-Histidinol <=> L-Histidinal. L-Histidinol + NAD+ <=> L-Histidinal + NADH + H+ (R03012, EC 1.1.1.23). Catalysed by histidinol dehydrogenase: hisD (MUN80_17985).
10) L-Histidinal <=> L-Histidine. L-Histidinal + H2O + NAD+ <=> L-Histidine + NADH + H+ (R01163, EC 1.1.1.23). Catalysed by histidinol dehydrogenase: hisD.

Methionine biosynthesis, aspartate => homoserine => methionine (module M00017, complete in this genome):
1) L-Aspartate <=> 4-Phospho-L-aspartate. ATP + L-Aspartate <=> ADP + 4-Phospho-L-aspartate (R00480, EC 2.7.2.4). Catalysed by aspartate kinase: MUN80_13820, MUN80_16510; bifunctional aspartokinase / homoserine dehydrogenase 1: thrA (MUN80_04580).
2) 4-Phospho-L-aspartate <=> L-Aspartate 4-semialdehyde. L-Aspartate 4-semialdehyde + Orthophosphate + NADP+ <=> 4-Phospho-L-aspartate + NADPH + H+ (R02291, EC 1.2.1.11). Catalysed by aspartate-semialdehyde dehydrogenase: MUN80_01530.
3) L-Aspartate 4-semialdehyde <=> L-Homoserine. L-Homoserine + NAD+ <=> L-Aspartate 4-semialdehyde + NADH + H+ (R01773, EC 1.1.1.3). Catalysed by homoserine dehydrogenase: MUN80_01600; bifunctional aspartokinase / homoserine dehydrogenase 1: thrA. Alternatively: L-Homoserine + NADP+ <=> L-Aspartate 4-semialdehyde + NADPH + H+ (R01775, EC 1.1.1.3). Catalysed by homoserine dehydrogenase: MUN80_01600; bifunctional aspartokinase / homoserine dehydrogenase 1: thrA.
4) L-Homoserine <=> O-Succinyl-L-homoserine. Succinyl-CoA + L-Homoserine <=> CoA + O-Succinyl-L-homoserine (R01777, EC 2.3.1.46). Catalysed by homoserine O-acetyltransferase/O-succinyltransferase: metX (MUN80_01595).
5) O-Succinyl-L-homoserine <=> L-Cystathionine. O-Succinyl-L-homoserine + L-Cysteine <=> L-Cystathionine + Succinate (R03260, EC 2.5.1.48). Catalysed by cystathionine gamma-synthase: MUN80_10095.
6) From the product of step 3: L-Homoserine <=> O-Phospho-L-homoserine. ATP + L-Homoserine <=> ADP + O-Phospho-L-homoserine (R01771, EC 2.7.1.39). Catalysed by homoserine kinase: MUN80_04585.
7) O-Phospho-L-homoserine <=> L-Cystathionine. Reaction R13363.
8) L-Cystathionine <=> L-Homocysteine. L-Cystathionine + H2O <=> L-Homocysteine + Ammonia + Pyruvate (R01286, EC 4.4.1.13). Catalysed by cysteine-S-conjugate beta-lyase: MUN80_25220.
9) L-Homocysteine <=> L-Methionine. 5-Methyltetrahydrofolate + L-Homocysteine <=> Tetrahydrofolate + L-Methionine (R00946, EC 2.1.1.13). Catalysed by 5-methyltetrahydrofolate--homocysteine methyltransferase: metH (MUN80_03815).

Lysine biosynthesis, DAP aminotransferase pathway, aspartate => lysine (module M00527, complete in this genome):
1) L-Aspartate <=> 4-Phospho-L-aspartate. Reaction R00480 (MUN80_13820, MUN80_16510, thrA), as in step 1 of module M00017.
2) 4-Phospho-L-aspartate <=> L-Aspartate 4-semialdehyde. Reaction R02291 (MUN80_01530), as in step 2 of module M00017.
3) L-Aspartate 4-semialdehyde <=> (2S,4S)-4-Hydroxy-2,3,4,5-tetrahydrodipicolinate. L-Aspartate 4-semialdehyde + Pyruvate <=> (2S,4S)-4-Hydroxy-2,3,4,5-tetrahydrodipicolinate + H2O (R10147, EC 4.3.3.7). Catalysed by 4-hydroxy-tetrahydrodipicolinate synthase: MUN80_15170, dapA (MUN80_17160).
4) (2S,4S)-4-Hydroxy-2,3,4,5-tetrahydrodipicolinate <=> 2,3,4,5-Tetrahydrodipicolinate. 2,3,4,5-Tetrahydrodipicolinate + NAD+ + H2O <=> (2S,4S)-4-Hydroxy-2,3,4,5-tetrahydrodipicolinate + NADH + H+ (R04198, EC 1.17.1.8). Catalysed by 4-hydroxy-tetrahydrodipicolinate reductase: dapB (MUN80_23650). Alternatively: 2,3,4,5-Tetrahydrodipicolinate + NADP+ + H2O <=> (2S,4S)-4-Hydroxy-2,3,4,5-tetrahydrodipicolinate + NADPH + H+ (R04199, EC 1.17.1.8). Catalysed by 4-hydroxy-tetrahydrodipicolinate reductase: dapB.
5) 2,3,4,5-Tetrahydrodipicolinate <=> LL-2,6-Diaminoheptanedioate. LL-2,6-Diaminoheptanedioate + 2-Oxoglutarate <=> 2,3,4,5-Tetrahydrodipicolinate + L-Glutamate + H2O (R07613, EC 2.6.1.83). Catalysed by LL-diaminopimelate aminotransferase: MUN80_04725.
6) LL-2,6-Diaminoheptanedioate <=> meso-2,6-Diaminoheptanedioate (R02735, EC 5.1.1.7). Catalysed by diaminopimelate epimerase: dapF (MUN80_00720).
7) meso-2,6-Diaminoheptanedioate <=> L-Lysine. meso-2,6-Diaminoheptanedioate <=> L-Lysine + CO2 (R00451, EC 4.1.1.20). Catalysed by diaminopimelate decarboxylase: lysA (MUN80_13815).

Deoxyribonucleotide biosynthesis, ADP/GDP/CDP/UDP => dATP/dGTP/dCTP/dUTP (module M00053, complete in this genome):
1) ADP <=> dADP. dADP + Thioredoxin disulfide + H2O <=> Thioredoxin + ADP (R02017, EC 1.17.4.1). Catalysed by ribonucleoside-diphosphate reductase alpha chain: MUN80_04245; ribonucleoside-diphosphate reductase beta chain: MUN80_04225.
2) dADP <=> dATP. ATP + dADP <=> ADP + dATP (R01137, EC 2.7.4.6). Catalysed by nucleoside-diphosphate kinase: MUN80_08035.
3) New starting compound: GDP <=> dGDP. dGDP + Thioredoxin disulfide + H2O <=> GDP + Thioredoxin (R02019, EC 1.17.4.1). Catalysed by ribonucleoside-diphosphate reductase alpha chain: MUN80_04245; ribonucleoside-diphosphate reductase beta chain: MUN80_04225.
4) dGDP <=> dGTP. ATP + dGDP <=> ADP + dGTP (R01857, EC 2.7.4.6). Catalysed by nucleoside-diphosphate kinase: MUN80_08035.
5) New starting compound: CDP <=> dCDP. dCDP + Thioredoxin disulfide + H2O <=> Thioredoxin + CDP (R02024, EC 1.17.4.1). Catalysed by ribonucleoside-diphosphate reductase alpha chain: MUN80_04245; ribonucleoside-diphosphate reductase beta chain: MUN80_04225.
6) dCDP <=> dCTP. ATP + dCDP <=> ADP + dCTP (R02326, EC 2.7.4.6). Catalysed by nucleoside-diphosphate kinase: MUN80_08035.
7) New starting compound: UDP <=> dUDP. dUDP + Thioredoxin disulfide + H2O <=> Thioredoxin + UDP (R02018, EC 1.17.4.1). Catalysed by ribonucleoside-diphosphate reductase alpha chain: MUN80_04245; ribonucleoside-diphosphate reductase beta chain: MUN80_04225.
8) dUDP <=> dUTP. ATP + dUDP <=> ADP + dUTP (R02331, EC 2.7.4.6). Catalysed by nucleoside-diphosphate kinase: MUN80_08035.

Citrate cycle, first carbon oxidation, oxaloacetate => 2-oxoglutarate (module M00010, complete in this genome):
1) Oxaloacetate + Acetyl-CoA <=> Citrate. Citrate + CoA <=> Acetyl-CoA + H2O + Oxaloacetate (R00351, EC 2.3.3.1). Catalysed by citrate synthase: MUN80_17440.
2) Citrate <=> Isocitrate. Citrate <=> cis-Aconitate + H2O (R01325, EC 4.2.1.3). Catalysed by aconitate hydratase A / 2-methylisocitrate dehydratase: MUN80_12390. Then: Isocitrate <=> cis-Aconitate + H2O (R01900, EC 4.2.1.3). Catalysed by aconitate hydratase A / 2-methylisocitrate dehydratase: MUN80_12390. Alternatively: Citrate <=> Isocitrate (R01324, EC 4.2.1.3). Catalysed by aconitate hydratase A / 2-methylisocitrate dehydratase: MUN80_12390.
3) Isocitrate <=> 2-Oxoglutarate. Isocitrate + NADP+ <=> Oxalosuccinate + NADPH + H+ (R01899, EC 1.1.1.42). Catalysed by isocitrate dehydrogenase: icd (MUN80_08775), MUN80_14070. Then: Oxalosuccinate <=> 2-Oxoglutarate + CO2 (R00268, EC 1.1.1.42). Catalysed by isocitrate dehydrogenase: icd, MUN80_14070. Alternatively: Isocitrate + NADP+ <=> 2-Oxoglutarate + CO2 + NADPH + H+ (R00267, EC 1.1.1.42). Catalysed by isocitrate dehydrogenase: icd, MUN80_14070. Alternatively: Isocitrate + NAD+ <=> 2-Oxoglutarate + CO2 + NADH + H+ (R00709, EC 1.1.1.41). Catalysed by isocitrate dehydrogenase (NAD+): MUN80_05500.
